Lactobacillus murinus strain UBA3408 (Tjmoutinho/Lactobacillus): Lysine biosynthesis
Organism: Ligilactobacillus murinus
7 reactions and 4 genes.
The model file names no subsystems; reactions are grouped by the subsystem or pathway that their identifiers have in BiGG, VMH, KEGG or MetaCyc, so a group may be only a fragment of its pathway.

reaction | equation | compartment | EC | gene rule | PMID
N6-Acetyl-LL-2,6-diaminoheptanedioate amidohydrolase | H2O + N-acetyl-LL-2,6-diaminopimelate ⇌ Acetate + LL-2,6-Diaminopimelate | cytosol | 3.5.1.47 | 1622_._18_._peg_._428 | -
LL-2,6-Diaminoheptanedioate 2-epimerase | LL-2,6-Diaminopimelate ⇌ meso-2,6-Diaminopimelate | cytosol | 5.1.1.7 | 1622_._18_._peg_._431 | -
meso-2,6-diaminoheptanedioate carboxy-lyase (L-lysine-forming) | H+ + meso-2,6-Diaminopimelate ⇌ CO2 + L-Lysine | cytosol | 4.1.1.20 | 1622_._18_._peg_._430 | -
UDP-N-acetylmuramoyl-L-alanyl-D-glutamate:(L)-meso-2,6-diaminoheptanedioate gamma-ligase (ADP-forming) | ATP + meso-2,6-Diaminopimelate + UDP-N-acetylmuramoyl-L-alanyl-D-glutamate → ADP + Phosphate + H+ + UDP-N-acetylmuramoyl-L-alanyl-D-gamma-glutamyl-meso-2-6-diaminopimelate | cytosol | 6.3.2.13 | - | -
UDP-N-acetylmuramoyl-L-alanyl-D-glutamyl-meso-2,6-diaminoheptanedioate:D-alanyl-D-alanine ligase(ADP-forming) | ATP + Ala-Ala + UDP-N-acetylmuramoyl-L-alanyl-D-gamma-glutamyl-meso-2-6-diaminopimelate → ADP + Phosphate + H+ + UDP-N-acetylmuramoyl-L-alanyl-D-glutamyl-6-carboxy-L-lysyl-D-alanyl- D-alanine | cytosol | 6.3.2.10, 6.3.2.15 | - | -
rxn03012 | L-2-Amino-6-oxopimelate → H2O + H+ + tetrahydrodipicolinate | cytosol | 3.5.99.- | - | -
Acetyl-CoA:L-2,3,4,5-tetrahydrodipicolinate N2-acetyltransferase | H2O + Acetyl-CoA + tetrahydrodipicolinate ⇌ CoA + L-2-Acetamido-6-oxopimelate | cytosol | 2.3.1.89 | 1622_._18_._peg_._429 | -